Fatty acid biosynthesis in Lactobacillus sp. UMNPBX18
Subsystem of Lactobacillus sp. UMNPBX18 (Tjmoutinho/Lactobacillus), a genome-scale metabolic model of Lactobacillus sp. UMNPBX18. It holds 18 reactions and 4 genes.
The model file names no subsystems; reactions are grouped by the subsystem or pathway that their identifiers have in BiGG, VMH, KEGG or MetaCyc, so a group may be only a fragment of its pathway.

- NADH + 2 H+ + (2E)-Dodecenoyl-[acp] -> NAD + Dodecanoyl-ACP in the cytosol. Dodecanoyl-[acyl-carrier protein]:malonyl-CoA C-acyltransferase(decarboxylating, oxoacyl- and enoyl-reducing) (EC 1.3.1.9, 2.3.1.86), encoded by 2042029_._3_._peg_._1568.
- Dodecanoyl-ACP + Malonyl-acyl-carrierprotein- -> CO2 + 3-oxotetradecanoyl-acp + ACP in the cytosol. dodecanoyl-[acyl-carrier-protein]:malonyl-[acyl-carrier-protein] C-acyltransferase (decarboxylating) (EC 2.3.1.179, 2.3.1.180, 2.3.1.41), encoded by 2042029_._3_._peg_._1574 and 2042029_._3_._peg_._1578.
- CoA + H+ + hexadecanoyl-acp <-> Palmitoyl-CoA + ACP in the cytosol. [Acyl-carrier-protein] acetyltransferase, encoded by 2042029_._3_._peg_._1576.
- H+ + Malonyl-CoA + ACP <-> CoA + Malonyl-acyl-carrierprotein- in the cytosol. Malonyl-CoA:[acyl-carrier-protein] S-malonyltransferase (EC 2.3.1.39, 2.3.1.85, 2.3.1.86), encoded by 2042029_._3_._peg_._1576.
- Butyryl-ACP + Malonyl-acyl-carrierprotein- -> CO2 + 3-Oxohexanoyl-[acp] + ACP in the cytosol. butyryl-[acyl-carrier protein]:malonyl-[acyl-carrier-protein] C-acyltransferase (decarboxylating) (EC 2.3.1.179, 2.3.1.180, 2.3.1.41), encoded by 2042029_._3_._peg_._1574 and 2042029_._3_._peg_._1578.
- Acetyl-CoA + ACP <-> CoA + Acetyl-ACP in the cytosol. acetyl-CoA:[acyl-carrier-protein] S-acetyltransferase (EC 2.3.1.179, 2.3.1.180, 2.3.1.38), encoded by 2042029_._3_._peg_._1574 and 2042029_._3_._peg_._1578.
- Malonyl-acyl-carrierprotein- + Acetyl-ACP -> CO2 + Acetoacetyl-ACP + ACP in the cytosol. Acyl-[acyl-carrier-protein]:malonyl-[acyl-carrier-protein] C-acyltransferase (decarboxylating) (EC 2.3.1.179, 2.3.1.180, 2.3.1.41), encoded by 2042029_._3_._peg_._1574 and 2042029_._3_._peg_._1578.
- H+ + Hexanoyl-ACP + Malonyl-acyl-carrierprotein- -> CO2 + 3-oxooctanoyl-acp + ACP in the cytosol. hexanoyl-[acyl-carrier protein]:malonyl-[acyl-carrier-protein] C-acyltransferase (decarboxylating) (EC 2.3.1.179, 2.3.1.180, 2.3.1.41), encoded by 2042029_._3_._peg_._1574 and 2042029_._3_._peg_._1578.
- Decanoyl-ACP + Malonyl-acyl-carrierprotein- -> CO2 + 3-oxododecanoyl-acp + ACP in the cytosol. Decanoyl-[acyl-carrier protein]:malonyl-[acyl-carrier-protein] C-acyltransferase (decarboxylating) (EC 2.3.1.179, 2.3.1.180, 2.3.1.41), encoded by 2042029_._3_._peg_._1574 and 2042029_._3_._peg_._1578.
- Myristoyl-ACP + Malonyl-acyl-carrierprotein- -> CO2 + 3-oxohexadecanoyl-acp + ACP in the cytosol. Tetradecanoyl-[acyl-carrier protein]:malonyl-[acyl-carrier-protein] C-acyltransferase (decarboxylating) (EC 2.3.1.179, 2.3.1.180, 2.3.1.41), encoded by 2042029_._3_._peg_._1574 and 2042029_._3_._peg_._1578.
- Octanoyl-ACP + Malonyl-acyl-carrierprotein- -> CO2 + 3-oxodecanoyl-acp + ACP in the cytosol. Octanoyl-[acyl-carrier protein]:malonyl-[acyl-carrier-protein] C-acyltransferase (decarboxylating) (EC 2.3.1.179, 2.3.1.180, 2.3.1.41), encoded by 2042029_._3_._peg_._1574 and 2042029_._3_._peg_._1578.
- NADH + 2 H+ + (2E)-Decenoyl-[acp] -> NAD + Decanoyl-ACP in the cytosol. Decanoyl-[acyl-carrier protein]:malonyl-CoA C-acyltransferase(decarboxylating, oxoacyl- and enoyl-reducing) (EC 1.3.1.9, 2.3.1.86), encoded by 2042029_._3_._peg_._1568.
- NADH + 2 H+ + But-2-enoyl-[acyl-carrier protein] -> NAD + Butyryl-ACP in the cytosol. Butyryl-[acyl-carrier protein]:malonyl-CoA C-acyltransferase(decarboxylating, oxoacyl- and enoyl-reducing) (EC 1.3.1.9, 2.3.1.86), encoded by 2042029_._3_._peg_._1568.
- NADH + H+ + (2E)-Octadecenoyl-[acp] <-> NAD + Stearoyl-[acyl-carrier protein] in the cytosol. rxn07579 (EC 1.3.1.-, 1.3.1.9), encoded by 2042029_._3_._peg_._1568.
- NADH + H+ + (2E)-Octenoyl-[acp] -> NAD + Octanoyl-ACP in the cytosol. Octanoyl-[acyl-carrier protein]:malonyl-CoA C-acyltransferase(decarboxylating, oxoacyl- and enoyl-reducing) (EC 1.3.1.9, 2.3.1.86), encoded by 2042029_._3_._peg_._1568.
- NADH + H+ + (2E)-Hexadecenoyl-[acp] -> NAD + hexadecanoyl-acp in the cytosol. Hexadecanoyl-[acyl-carrier protein]:malonyl-CoA C-acyltransferase(decarboxylating, oxoacyl- and enoyl-reducing) (EC 1.3.1.9, 2.3.1.86), encoded by 2042029_._3_._peg_._1568.
- NADH + 2 H+ + (2E)-Tetradecenoyl-[acp] -> NAD + Myristoyl-ACP in the cytosol. Tetradecanoyl-[acyl-carrier protein]:malonyl-CoA C-acyltransferase(decarboxylating, oxoacyl- and enoyl-reducing) (EC 1.3.1.9, 2.3.1.86), encoded by 2042029_._3_._peg_._1568.
- NADH + H+ + (2E)-Hexenoyl-[acp] -> NAD + Hexanoyl-ACP in the cytosol. Hexanoyl-[acyl-carrier protein]:malonyl-CoA C-acyltransferase(decarboxylating, oxoacyl- and enoyl-reducing) (EC 1.3.1.9, 2.3.1.86), encoded by 2042029_._3_._peg_._1568.

Genes: 2042029_._3_._peg_._1574, 2042029_._3_._peg_._1578, 2042029_._3_._peg_._1568, 2042029_._3_._peg_._1576